Th2_Cell_SpecificModel (HelikarLab/COMO): Bile acid synthesis
Organism: Homo sapiens
38 reactions and 29 genes.

1. Xanthosine-5-Phosphate:Ammonia Ligase (AMP-Forming), EC 6.3.4.1
   ATP + Ammonium + Xanthylic Acid → AMP + Guanosine-5'-Monophosphate + 2 H+ + Diphosphate  (cytoplasm)
   Genes: GMPS

2. Chenodeoxycholate:Coa Ligase (AMP-Forming) Bile Acid Biosynthesis, EC 6.2.1.7
   Chenodeoxycholate + ATP + CoA → AMP + Chenodeoxycholoyl Coenzyme A + Diphosphate  (endoplasmic_reticulum)
   Genes: SLC27A5 or SLC27A2

3. Alcohol Dehydrogenase Bile Acid Biosynthesis, EC 1.1.1.1
   NAD+ + 5Beta-Cholestane-3Alpha,7Alpha,26-Triol ⇌ H+ + NADH + 3Alpha,7Alpha-Dihydroxy-5Beta-Cholestan-26-Al  (cytoplasm)
   Genes: ((ADH1A) and (ADH1B) and (ADH1C)) or ADH6 or ADH7 or ADH5 or ADH4

4. 3Alpha, 7Alpha-Dihydroxy-5Beta-Cholestan-26-Al:NAD+ Oxidoreductase Bile Acid Biosynthesis, EC 1.2.1.3
   H2O + NAD+ + 3Alpha,7Alpha-Dihydroxy-5Beta-Cholestan-26-Al ⇌ 3Alpha,7Alpha-Dihydroxy-5Beta-Cholestanate + 2 H+ + NADH  (cytoplasm)
   Genes: ALDH3A2 or ALDH2 or ALDH1B1 or ALDH9A1 or ALDH7A1

5. Activation of Bile Acid, 3A, 7A-Dihydroxycoprostanic Acid
   ATP + CoA + 3Alpha,7Alpha-Dihydroxy-5Beta-Cholestanate → AMP + 3Alpha,7Alpha-Dihydroxy-5Beta-Cholestanoyl Coenzyme A + Diphosphate  (cytoplasm)
   Note: Bile acid conjugates are formed by the reaction of bile acid- CoA thioesters with glycine or taurine in a reaction catalysed by a cytoplasmic N-acyltransferase, a well-characterized enzyme specific for bile acids [6,7]. The formation of the bile acid-CoA thioesters is the rate-limiting step in conjugation [8] and occurs in an ATP/Mg2+-dependent reaction.

6. Propionyl Coenzyme A C2-Trimethyltridecanoyltransferase, EC 2.3.1.154
   CoA + 3Alpha,7Alpha-Dihydroxy-5Beta-Cholestanoyl Coenzyme A + Oxygen → Chenodeoxycholoyl Coenzyme A + H2O + Propanoyl Coenzyme A  (cytoplasm)

7. RE1807, EC 5.3.3.8
   H2O + NADP+ + 3Alpha,7Alpha-Dihydroxy-5Beta-Cholestan-26-Al ⇌ 3Alpha,7Alpha-Dihydroxy-5Beta-Cholestanate + 2 H+ + NADPH  (cytoplasm)

8. RE1804, EC 1.5.3.11
   5Beta-Cholestane-3Alpha,7Alpha,27-Triol + NAD+ ⇌ H+ + NADH + 3Alpha,7Alpha-Dihydroxy-5Beta-Cholestan-26-Al  (cytoplasm)

9. Active Transport
   ATP [endoplasmic_reticulum] + H2O [endoplasmic_reticulum] + 7Alpha,12Alpha-Dihydroxycholest-4-En-3-One [endoplasmic_reticulum] → ADP [endoplasmic_reticulum] + H+ [endoplasmic_reticulum] + Orthophosphate [endoplasmic_reticulum] + 7Alpha,12Alpha-Dihydroxycholest-4-En-3-One [cytoplasm]

10. RE1803, EC 1.14.13.17
   H+ + NADPH + Oxygen + 27-Hydroxycholesterol → H2O + NADP+ + 7Alpha,27-Dihydroxycholesterol  (cytoplasm)

11. 3Alpha-Hydroxysteroid 3-Dehydrogenase (Si-Specific), EC 1.1.1.50
   2 NADP+ + 5Beta-Cholestane-3Alpha,7Alpha-Diol ⇌ 2 H+ + 2 NADPH + 7Alpha-Hydroxycholest-4-En-3-One  (mitochondrion)

12. RE2814, EC 3.5.1.14
   NAD+ + 27-Hydroxycholesterol ⇌ H+ + NADH + 7Alpha-Hydroxycholest-4-En-3-One  (mitochondrion)

13. RE1826, EC 1.1.1.1
   H+ + NADPH + Oxygen + 5Beta-Cholestane-3Alpha,7Alpha-Diol → 5Beta-Cholestane-3Alpha,7Alpha,27-Triol + H2O + NADP+  (cytoplasm)

14. Palmitoyl Coenzyme A Hydrolase, EC 3.1.2.2
   Choloyl Coenzyme A + H2O → Cholate + CoA + H+  (cytoplasm)
   Genes: ACOT6 or ACOT1 or BAAT or ACOT8
   Note: IT - fixed proton

15. RE2112
   Cholate + H2O + NADP+ → Deoxycholate + H+ + NADPH + Oxygen  (cytoplasm)

16. Glycodeoxycholate Amidohydrolase, EC 3.5.1.24
   Deoxycholate + Glycine + H+ ⇌ Glycodeoxycholic Acid + H2O  (cytoplasm)

17. Palmitoyl Coenzyme A Hydrolase, EC 3.1.2.2
   Choloyl Coenzyme A + H2O ⇌ Cholate + CoA + H+  (mitochondrion)
   Genes: ACOT2 or ACOT7
   Note: IT - fixed proton

18. RE2625, EC 1.14.13.67
   NAD+ + 5Beta-Cholestane-3Alpha,7Alpha,12Alpha,26-Tetrol ⇌ 3Alpha,7Alpha,12Alpha-Trihydroxy-5Beta-Cholestan-27-Al + H+ + NADH  (cytoplasm)

19. RE2626
   3Alpha,7Alpha,12Alpha-Trihydroxy-5Beta-Cholestan-27-Al + H2O + NADP+ ⇌ 2 H+ + NADPH + 3Alpha,7Alpha,12Alpha-Trihydroxy-5Beta-Cholestanoate  (cytoplasm)

20. Aldehyde Dehydrogenase (NAD+), EC 1.2.1.3
   2 H+ + NADH + 3Alpha,7Alpha,12Alpha-Trihydroxy-5Beta-Cholestanoate ⇌ 3Alpha,7Alpha,12Alpha-Trihydroxy-5Beta-Cholestan-27-Al + H2O + NAD+  (cytoplasm)
   Genes: ALDH9A1 or ALDH3A1

21. RE3252
   5Beta-Cholestane-3Alpha,7Alpha,12Alpha,27,27-Pentaol ⇌ 3Alpha,7Alpha,12Alpha-Trihydroxy-5Beta-Cholestan-27-Al + H2O  (cytoplasm)

22. Palmitoyl Coenzyme A Hydrolase, EC 3.1.2.2
   H2O + Propanoyl Coenzyme A → CoA + H+ + Propionate  (mitochondrion)
   Genes: ACOT2 or ACOT7
   Note: IT - fixed proton

23. RE2814, EC 3.5.1.14
   NAD+ + 27-Hydroxycholesterol ⇌ H+ + NADH + 7Alpha-Hydroxycholest-4-En-3-One  (endoplasmic_reticulum)

24. RE3251
   H+ + NADPH + Oxygen + 5Beta-Cholestane-3Alpha,7Alpha,12Alpha,26-Tetrol → 5Beta-Cholestane-3Alpha,7Alpha,12Alpha,27,27-Pentaol + H2O + NADP+  (cytoplasm)

25. Very-Long-Chain-Fatty-Acid Coenzyme A Ligase, EC 6.2.1.7
   ATP + CoA + 3Alpha,7Alpha-Dihydroxy-5Beta-Cholestanate → AMP + 3Alpha,7Alpha-Dihydroxy-5Beta-Cholestanoyl Coenzyme A + Diphosphate  (peroxisome)
   Genes: SLC27A2 or SLC27A5
   Note: from uniprot  and lit - see human recon lit refs divalent cation requirement - unclear which one, reaction inhibited in the presence of EDTA (may just be MgATP or MgATP) - see Kelley and Vessey Biochimica et Biophysica Acta (1994) 1209: 51-55 temporarily will have H+ balance reaction NJ

26. Propionyl Coenzyme A C2-Trimethyltridecanoyltransferase, EC 2.3.1.154
   CoA + 3Alpha,7Alpha-Dihydroxy-5Beta-Cholestanoyl Coenzyme A + Oxygen → Chenodeoxycholoyl Coenzyme A + H2O + Propanoyl Coenzyme A  (peroxisome)
   Genes: SCP2

27. Propanoyl Coenzyme A:Acetyl Coenzyme A C-Acyltransferase Bile Acid Biosynthesis, EC 2.3.1.16
   Chenodeoxycholoyl Coenzyme A + 4 H+ + Propanoyl Coenzyme A → CoA + 3Alpha,7Alpha-Dihydroxy-5Beta-Cholestanoyl Coenzyme A + H2O  (peroxisome)
   Genes: ((ACAA2) and (HADHB)) or ((HADHB) and (ACAA1))

28. Very-Long-Chain-Fatty-Acid Coenzyme A Ligase, EC 6.2.1.7
   ATP + CoA + 3Alpha,7Alpha-Dihydroxy-5Beta-Cholestanate → AMP + 3Alpha,7Alpha-Dihydroxy-5Beta-Cholestanoyl Coenzyme A + Diphosphate  (endoplasmic_reticulum)
   Genes: SLC27A2 or SLC27A5
   Note: from uniprot  and lit - see human recon lit refs divalent cation requirement - unclear which one, reaction inhibited in the presence of EDTA (may just be MgATP or MgATP) - see Kelley and Vessey Biochimica et Biophysica Acta (1994) 1209: 51-55 temporarily will have H+ balance reaction NJ

29. Very-Long-Chain-Fatty-Acid Coenzyme A Ligase, EC 6.2.1.7
   ATP + CoA + 3Alpha,7Alpha,12Alpha-Trihydroxy-5Beta-Cholestanoate → AMP + (25R)-3Alpha,7Alpha,12Alpha-Trihydroxy-5Beta-Cholestan-26-Oyl Coenzyme A + Diphosphate  (peroxisome)
   Genes: SLC27A2
   Note: from uniprot  and lit - see human recon lit refs divalent cation requirement - unclear which one, reaction inhibited in the presence of EDTA (may just be MgATP or MgATP) - see Kelley and Vessey Biochimica et Biophysica Acta (1994) 1209: 51-55 temporarily will have H+ balance reaction NJ

30. Acyl-Coenzyme A Dehydrogenase Family, Member 9 Bile Acid Biosynthesis, EC 1.3.3.6
   (25R)-3Alpha,7Alpha,12Alpha-Trihydroxy-5Beta-Cholestan-26-Oyl Coenzyme A + Oxygen → 3Alpha,7Alpha,12Alpha-Trihydroxy-5Beta-Cholest-24-Enoyl Coenzyme A + Hydrogen Peroxide  (peroxisome)
   Genes: ACAD9

31. Hydroxysteroid (17-Beta) Dehydrogenase 4, EC 3.10.1.1
   3Alpha,7Alpha,12Alpha-Trihydroxy-5Beta-Cholest-24-Enoyl Coenzyme A + H+ + NADPH + Oxygen → 3A,7A,12A-Trihydroxy-5B-24-Oxocholestanoyl Coenzyme A + H2O + NADP+  (peroxisome)
   Genes: HSD17B4
   Note: see Russell bile acid synthesis review paper in human recon citation db adamanski et al Steroids (1997) 62:159 notes cofactor NADP/NADPH use

32. Peroxisomal Thiolase 2, EC 2.3.1.176
   3A,7A,12A-Trihydroxy-5B-24-Oxocholestanoyl Coenzyme A + CoA → Choloyl Coenzyme A + Propanoyl Coenzyme A  (peroxisome)
   Genes: SCP2
   Note: SCP has two transcripts, second isoform specific to peroxisomes, first is specific for cyt and mit need to double check stoichiometry - reaction cofactors (additional coa + release of prop coa) from BM (Roche) Biochemical Pathways NJ

33. Palmitoyl Coenzyme A Hydrolase, EC 3.1.2.2
   Choloyl Coenzyme A + H2O ⇌ Cholate + CoA + H+  (peroxisome)
   Genes: ACOT8 or ACOT4 or BAAT
   Note: IT - fixed proton

34. (24R, 25R)-3Alpha, 7Alpha, 12Alpha, 24-Tetrahydroxy-5Beta-Cholestanoyl- Coenzyme A Hydro-Lyase Bile Acid Biosynthesis, EC 4.2.1.107
   3Alpha,7Alpha,12Alpha-Trihydroxy-5Beta-Cholest-24-Enoyl Coenzyme A + H2O → (24R,25R)-3Alpha,7Alpha,12Alpha,24-Tetrahydroxy-5Beta-Cholestan-26-Oyl Coenzyme A  (peroxisome)
   Genes: HSD17B4

35. Hydroxysteroid (17-Beta) Dehydrogenase 4 Bile Acid Biosynthesis, EC 1.1.1.35
   (24R,25R)-3Alpha,7Alpha,12Alpha,24-Tetrahydroxy-5Beta-Cholestan-26-Oyl Coenzyme A + NAD+ → 3A,7A,12A-Trihydroxy-5B-24-Oxocholestanoyl Coenzyme A + H+ + NADH  (peroxisome)
   Genes: HSD17B4

36. Very-Long-Chain-Fatty-Acid Coenzyme A Ligase, EC 6.2.1.7
   ATP + CoA + 3Alpha,7Alpha,12Alpha-Trihydroxy-5Beta-Cholestanoate → AMP + (25R)-3Alpha,7Alpha,12Alpha-Trihydroxy-5Beta-Cholestan-26-Oyl Coenzyme A + Diphosphate  (endoplasmic_reticulum)
   Genes: SLC27A2
   Note: from uniprot  and lit - see human recon lit refs divalent cation requirement - unclear which one, reaction inhibited in the presence of EDTA (may just be MgATP or MgATP) - see Kelley and Vessey Biochimica et Biophysica Acta (1994) 1209: 51-55 temporarily will have H+ balance reaction NJ

37. 3Alpha, 7Alpha, 12Alpha-Trihydroxy-5Beta-Cholest-24-Enoyl Coenzyme A Hydratase, EC 4.2.1.107
   3Alpha,7Alpha-Dihydroxy-5Beta-Cholest-24-Enoyl Coenzyme A + H2O → 3Alpha,7Alpha,24-Trihydroxy-5Beta-Cholestanoyl Coenzyme A  (peroxisome)
   Genes: HSD17B4

38. Hydroxysteroid (17-Beta) Dehydrogenase 4
   2 H+ + 2 NADPH + Oxygen + 3Alpha,7Alpha,24-Trihydroxy-5Beta-Cholestanoyl Coenzyme A → 3Alpha,7Alpha-Dihydroxy-5Beta-Cholest-24-Enoyl Coenzyme A + 3 H2O + 2 NADP+  (peroxisome)
   Genes: HSD17B4
   Note: see Russell bile acid synthesis review paper in human recon citation db adamanski et al Steroids (1997) 62:159 notes cofactor NADP/NADPH use

Genes: HSD17B4, GMPS, SLC27A5, SLC27A2, ALDH3A2, ALDH2, ALDH1B1, ALDH9A1, ALDH7A1, ACAA2, HADHB, ACAA1, ACAD9, ADH1A, ADH1B, ADH1C, ADH6, ADH7, ADH5, ADH4, ACOT6, ACOT1, BAAT, ACOT8, ACOT2, ACOT7, ACOT4, SCP2, ALDH3A1